1177574.116 (emmamglass/ProbioticsAndWomensHealth): Ubiquinone and other terpenoid-quinone biosynthesis
Organism: Prevotella jejuni
20 reactions and 17 genes.
The model file names no subsystems; reactions are grouped by the subsystem or pathway that their identifiers have in BiGG, VMH, KEGG or MetaCyc, so a group may be only a fragment of its pathway.
The model names genes by KEGG entries, such as mdv:C5Q96_00430. These are probably homologs, not this organism's own genes.

- L-Tyrosine + 2-Oxoglutarate <-> p-hydroxyphenylpyruvate + L-Glutamate in the cytosol. Tyrosine Transaminase (EC 2.6.1.1, 2.6.1.5, 2.6.1.57), encoded by mdv:C5Q96_00430 or pje:CRM71_10510 or pje:CRM71_10525 or pje:CRM71_02170.
- 2-Octaprenyl-3-methyl-5-hydroxy-6-methoxy-1,4-benzoquinone + S-Adenosyl-L-methionine <-> Ubiquinone-8 + S-Adenosyl-homocysteine + 3 H+ in the cytosol. R05614 (EC 2.1.1.64), encoded by pfus:ADJ77_10820.
- 2-Octaprenyl-6-hydroxyphenol + S-Adenosyl-L-methionine <-> 2-Octaprenyl-6-methoxyphenol + S-Adenosyl-homocysteine + H+ in the cytosol. S-Adenosyl-L-Methionine:3-(All-Trans-Octaprenyl)Benzene-1,2-Diol 2-O-Methyltransferase (EC 2.1.1.222), encoded by pfus:ADJ77_10820.
- 3-Polyprenylcatechol + S-Adenosyl-L-methionine <-> 2-Polyprenyl-6-methoxyphenol + S-Adenosyl-homocysteine + H+ in the cytosol. S-Adenosyl-L-Methionine:3-Polyprenylcatechol 1-O-Methyltransferase; (EC 2.1.1.-, 2.1.1.222), encoded by pfus:ADJ77_10820.
- 2-Polyprenyl-3-methyl-5-hydroxy-6-methoxy-1,4-benzoquinone + S-Adenosyl-L-methionine <-> Q + S-Adenosyl-homocysteine in the cytosol. R08781 (EC 2.1.1.114, 2.1.1.64), encoded by pfus:ADJ77_10820.
- 2-Polyprenyl-6-methoxy-1,4-benzoquinone + S-Adenosyl-L-methionine <-> 2-Polyprenyl-3-methyl-6-methoxy-1,4-benzoquinone + S-Adenosyl-homocysteine + H+ in the cytosol. R08774 (EC 2.1.1.201), encoded by pje:CRM71_10895.
- S-Adenosyl-L-methionine + 2dmmq7 <-> mql7 + S-Adenosyl-homocysteine + H+ in the cytosol. S-Adenosyl-L-Methione:Demethylmenaquinone Methyltransferase (EC 2.1.1.163), encoded by pje:CRM71_10895.
- Demethylmenaquinol + S-Adenosyl-L-methionine <-> Menaquinol + S-Adenosyl-homocysteine + H+ in the cytosol. S-adenosyl-L-methione:demethylmenaquinol methyltransferase (EC 2.1.1.163), encoded by pje:CRM71_10895.
- 4-Hydroxybenzoyl-CoA + H2O -> 4-Hydroxybenzoate + CoA + H+ in the cytosol. 4-Hydroxybenzoyl-CoA hydrolase (EC 3.1.2.23), encoded by msx:AU14_00735.
- 4-Hydroxybenzoate + Farnesylfarnesylgeraniol -> 3-Octaprenyl-4-hydroxybenzoate + PPi + H+ in the cytosol. All-Trans-Octaprenyl-Diphosphate:4-Hydroxybenzoate 3-Octaprenyltransferase (EC 2.5.1.-, 2.5.1.39), encoded by rbe:RBE_0407.
- Polyprenyl diphosphate + 4-Hydroxybenzoate <-> 4-Hydroxy-3-polyprenylbenzoate + PPi + H+ in the cytosol. Polyisopentenylpyrolinate:4-hydroxybenzoate nonaprenyltransferase (EC 2.5.1.-, 2.5.1.39), encoded by rbe:RBE_0407.
- 2-Octaprenyl-6-methoxy-1,4-benzoquinone + S-Adenosyl-L-methionine -> 2-Octaprenyl-3-methyl-6-methoxy-1,4-benzoquinone + S-Adenosyl-homocysteine + H+ in the cytosol. rxn03397_c (EC 2.1.1.201), encoded by pje:CRM71_10895.
- SHCHC -> Succinylbenzoate + H2O in the cytosol. (1R,6R)-6-hydroxy-2-succinylcyclohexa-2,4-diene-1-carboxylate hydrolyase (2-succinylbenzoate-forming) (EC 4.2.1.113), encoded by pmz:HMPREF0659_A6052.
- Succinylbenzoate + ATP + CoA -> Succinylbenzoyl-CoA + PPi + AMP + H+ in the cytosol. O-Succinylbenzoate:CoA ligase (AMP-forming) (EC 6.2.1.26), encoded by pje:CRM71_05915 or llj:LG36_0710.
- H+ + Succinylbenzoyl-CoA <-> H2O + 1,4-Dihydroxy-2-naphthoyl-CoA in the cytosol. Naphthoate Synthase (EC 4.1.3.36), encoded by pje:CRM71_05900.
- 1,4-Dihydroxy-2-naphthoyl-CoA + H2O -> 1-4-Dihydroxy-2-naphthoate + CoA + H+ in the cytosol. 1,4-dihydroxy-2-naphthoyl-CoA hydrolase (EC 3.1.2.28), encoded by pje:CRM71_05885.
- Phytyl diphosphate + 1-4-Dihydroxy-2-naphthoate -> Demethylphylloquinone + CO2 + PPi + 2 H+ in the cytosol. rxn04673 (EC 2.5.1.-), encoded by pje:CRM71_14960.
- S-Adenosyl-L-methionine + Demethylphylloquinone -> Vitamin K1 + S-Adenosyl-homocysteine + H+ in the cytosol. rxn04674 (EC 2.1.1.163), encoded by pje:CRM71_10895.
- Chorismate <-> Isochorismate in the cytosol. Menf (EC 5.4.4.2, 5.4.99.6), encoded by pje:CRM71_05890.
- Isochorismate + 2-Oxoglutarate + H+ -> 2-Succinyl-5-enolpyruvyl-6-hydroxy-3-cyclohexene-1-carboxylate + CO2 in the cytosol. Sephchc Synthase (EC 2.2.1.9), encoded by tpi:TREPR_2540 or pje:CRM71_05895.